Listeria_monocytogenes_SLCC_7179 (opencobra/cobratoolbox): Transport, extracellular
Organism: Listeria monocytogenes
146 reactions and 162 genes.

1. 1,2 diacylglycerol transport (extracellular to cytoplasm, n-C18:0) (12DGR180ti)
   1,2-Diacyl-sn-glycerol (dioctadecanoyl, n-C18:0) [extracellular space] -> 1,2-Diacyl-sn-glycerol (dioctadecanoyl, n-C18:0) [cytosol]

2. S-Propane-1,2-diol facilitated transport (12PPDt)
   (S)-propane-1,2-diol [extracellular space] <-> (S)-propane-1,2-diol [cytosol]

3. acetaldehyde reversible transport (ACALDt)
   acetaldehyde [extracellular space] <-> acetaldehyde [cytosol]

4. N-Acetyl-D-glucosamine transport via PEP:Pyr PTS (ACGApts)
   N-acetyl-D-glucosamine [extracellular space] + Phosphoenolpyruvate [cytosol] -> N-acetyl-D-glucosamine 6-phosphate(2-) [cytosol] + pyruvate [cytosol]
   Genes: 879090.7.peg.989

5. R acetoin diffusion (ACTNdiff)
   (R)-Acetoin [extracellular space] <-> (R)-Acetoin [cytosol]

6. acetate transporter (ACtr)
   acetate [extracellular space] <-> acetate [cytosol]

7. Adenosylcobalamin transport via ABC system (ADOCBLabc)
   H2O [cytosol] + ATP [cytosol] + Adenosylcobalamin [extracellular space] -> H+ [cytosol] + phosphate [cytosol] + ADP [cytosol] + Adenosylcobalamin [cytosol]
   Genes: 879090.7.peg.1058

8. L-alanyl-L-aspartate transport via ABC system (ALAASPabc)
   H2O [cytosol] + ATP [cytosol] + L-alanyl-L-aspartate [extracellular space] -> H+ [cytosol] + phosphate [cytosol] + ADP [cytosol] + L-alanyl-L-aspartate [cytosol]
   Genes: 879090.7.peg.2176 or (879090.7.peg.2488 or 879090.7.peg.136 or 879090.7.peg.2023 or 879090.7.peg.149 or 879090.7.peg.2179) or 879090.7.peg.2175 or (879090.7.peg.2177 or 879090.7.peg.266 or 879090.7.peg.138)

9. L-alanyl-L-glutamine transport via ABC system (ALAGLNabc)
   H2O [cytosol] + ATP [cytosol] + L-alanyl-L-glutamine [extracellular space] -> H+ [cytosol] + phosphate [cytosol] + ADP [cytosol] + L-alanyl-L-glutamine [cytosol]
   Genes: 879090.7.peg.2176 or (879090.7.peg.2488 or 879090.7.peg.136 or 879090.7.peg.2023 or 879090.7.peg.149 or 879090.7.peg.2179) or 879090.7.peg.2175 or (879090.7.peg.2177 or 879090.7.peg.266 or 879090.7.peg.138)

10. L-alanyl-L-glutamate transport via ABC system (ALAGLUabc)
   H2O [cytosol] + ATP [cytosol] + L-alanyl-L-glutamate [extracellular space] -> H+ [cytosol] + phosphate [cytosol] + ADP [cytosol] + L-alanyl-L-glutamate [cytosol]
   Genes: 879090.7.peg.2176 or (879090.7.peg.2488 or 879090.7.peg.136 or 879090.7.peg.2023 or 879090.7.peg.149 or 879090.7.peg.2179) or 879090.7.peg.2175 or (879090.7.peg.2177 or 879090.7.peg.266 or 879090.7.peg.138)

11. L-alanylglycine transport via ABC system (ALAGLYabc)
   H2O [cytosol] + ATP [cytosol] + L-alanylglycine [extracellular space] -> H+ [cytosol] + phosphate [cytosol] + ADP [cytosol] + L-alanylglycine [cytosol]
   Genes: 879090.7.peg.2176 or (879090.7.peg.2488 or 879090.7.peg.136 or 879090.7.peg.2023 or 879090.7.peg.149 or 879090.7.peg.2179) or 879090.7.peg.2175 or (879090.7.peg.2177 or 879090.7.peg.266 or 879090.7.peg.138)

12. L-alanyl-L-histidine transport via ABC system (ALAHISabc)
   H2O [cytosol] + ATP [cytosol] + L-alanyl-L-histidine [extracellular space] -> H+ [cytosol] + phosphate [cytosol] + ADP [cytosol] + L-alanyl-L-histidine [cytosol]
   Genes: 879090.7.peg.2176 or (879090.7.peg.2488 or 879090.7.peg.136 or 879090.7.peg.2023 or 879090.7.peg.149 or 879090.7.peg.2179) or 879090.7.peg.2175 or (879090.7.peg.2177 or 879090.7.peg.266 or 879090.7.peg.138)

13. L-alanyl-L-leucine transport via ABC system (ALALEUabc)
   H2O [cytosol] + ATP [cytosol] + L-alanyl-L-leucine [extracellular space] -> H+ [cytosol] + phosphate [cytosol] + ADP [cytosol] + L-alanyl-L-leucine [cytosol]
   Genes: 879090.7.peg.2176 or (879090.7.peg.2488 or 879090.7.peg.136 or 879090.7.peg.2023 or 879090.7.peg.149 or 879090.7.peg.2179) or 879090.7.peg.2175 or (879090.7.peg.2177 or 879090.7.peg.266 or 879090.7.peg.138)

14. L-alanyl-L-threonine transport via ABC system (ALATHRabc)
   H2O [cytosol] + ATP [cytosol] + L-alanyl-L-threonine [extracellular space] -> H+ [cytosol] + phosphate [cytosol] + ADP [cytosol] + L-alanyl-L-threonine [cytosol]
   Genes: 879090.7.peg.2176 or (879090.7.peg.2488 or 879090.7.peg.136 or 879090.7.peg.2023 or 879090.7.peg.149 or 879090.7.peg.2179) or 879090.7.peg.2175 or (879090.7.peg.2177 or 879090.7.peg.266 or 879090.7.peg.138)

15. L-alanine reversible transport via proton symport (ALAt2r)
   H+ [extracellular space] + L-alanine [extracellular space] <-> H+ [cytosol] + L-alanine [cytosol]

16. Allatoin transport in via proton symport (ALLTNt2r)
   H+ [extracellular space] + Allantoin [extracellular space] <-> H+ [cytosol] + Allantoin [cytosol]
   Genes: 879090.7.peg.444

17. arbutin transport via PEP:Pyr PTS (ARBTpts)
   Phosphoenolpyruvate [cytosol] + Arbutin [extracellular space] -> Arbutin 6-phosphate [cytosol] + pyruvate [cytosol]
   Genes: (879090.7.peg.2760 or 879090.7.peg.28 or 879090.7.peg.2669 or 879090.7.peg.1021 or 879090.7.peg.2772) and 879090.7.peg.989 and (879090.7.peg.2760 or 879090.7.peg.28 or 879090.7.peg.1021 or 879090.7.peg.2772) and (879090.7.peg.2760 or 879090.7.peg.28 or 879090.7.peg.1021 or 879090.7.peg.2772)

18. L-arabinose transport via ABC system (ARBabc), EC 3.6.3.17
   H2O [cytosol] + ATP [cytosol] + L-arabinose [extracellular space] -> H+ [cytosol] + phosphate [cytosol] + L-arabinose [cytosol] + ADP [cytosol]
   Genes: 879090.7.peg.275 or (879090.7.peg.1986 and (879090.7.peg.1985 or 879090.7.peg.840) and (879090.7.peg.841 or 879090.7.peg.1987))

19. L-arganine reversible transport via proton symport (ARGt2r)
   H+ [extracellular space] + L-argininium(1+) [extracellular space] <-> H+ [cytosol] + L-argininium(1+) [cytosol]

20. arsenobetaine transport in via ABC system (ARSENBabc)
   H2O [cytosol] + ATP [cytosol] + Arsenobetaine [extracellular space] -> H+ [cytosol] + phosphate [cytosol] + ADP [cytosol] + Arsenobetaine [cytosol]
   Genes: (879090.7.peg.1002 or 879090.7.peg.1396) and (879090.7.peg.1000 or 879090.7.peg.1395) and (879090.7.peg.1001 or 879090.7.peg.1396)

21. arsenobetaine transport in via proton symport (ARSENBt2)
   H+ [extracellular space] + Arsenobetaine [extracellular space] <-> H+ [cytosol] + Arsenobetaine [cytosol]
   Genes: 879090.7.peg.2072

22. L-asparagine reversible transport via proton symport (ASNt2r)
   H+ [extracellular space] + L-asparagine [extracellular space] <-> H+ [cytosol] + L-asparagine [cytosol]

23. arsenite transport via diffusion (ASO3t)
   arsenite [extracellular space] <-> arsenite [cytosol]
   Genes: 879090.7.peg.1274

24. Arsenate transport via permease (ASO4t)
   arsenate [extracellular space] <-> arsenate [cytosol]
   Genes: 879090.7.peg.1274

25. L-aspartate reversible transport via proton symport (ASPt2r)
   H+ [extracellular space] + L-aspartate(1-) [extracellular space] <-> H+ [cytosol] + L-aspartate(1-) [cytosol]

26. Biotin transport via ABC system (BTNabc)
   H2O [cytosol] + ATP [cytosol] + Biotin [extracellular space] -> H+ [cytosol] + phosphate [cytosol] + ADP [cytosol] + Biotin [cytosol]
   Genes: 879090.7.peg.576

27. Butyrate transport via proton symport (BUTt2)
   H+ [extracellular space] + butyrate [extracellular space] -> H+ [cytosol] + butyrate [cytosol]

28. Calcium transport via proton antiport, irreversible (CAt4i)
   H+ [cytosol] + calcium(2+) [extracellular space] -> H+ [extracellular space] + calcium(2+) [cytosol]

29. Cob(1)alamin transport via ABC system (CBL1abc), EC 3.6.3.33
   H2O [cytosol] + ATP [cytosol] + Cob(I)alamin [extracellular space] -> H+ [cytosol] + phosphate [cytosol] + ADP [cytosol] + Cob(I)alamin [cytosol]
   Genes: 879090.7.peg.1058

30. Cob(II)alamin transport via ABC system (CBL2abc)
   H2O [cytosol] + ATP [cytosol] + Cob(II)alamin [extracellular space] -> H+ [cytosol] + phosphate [cytosol] + ADP [cytosol] + Cob(II)alamin [cytosol]
   Genes: 879090.7.peg.1058

31. cadmium transport out via ABC system (CD2abc1), EC 3.6.3.3, 3.6.3.46
   H2O [cytosol] + ATP [cytosol] + Cadmium [cytosol] -> H+ [cytosol] + phosphate [cytosol] + ADP [cytosol] + Cadmium [extracellular space]
   Genes: 879090.7.peg.619 or 879090.7.peg.1829

32. cadmium transport out via antiport, reversible (CD2t6r)
   H+ [extracellular space] + Cadmium [cytosol] + potassium [extracellular space] <-> H+ [cytosol] + Cadmium [extracellular space] + potassium [cytosol]
   Genes: 879090.7.peg.2494

33. potassium transport via uniport reversible (facilitated diffusion) (Kt1r)
   potassium [extracellular space] <-> potassium [cytosol]
   Genes: 879090.7.peg.999

34. potassium proton antiporter irreversible (Kt3)
   H+ [extracellular space] + potassium [cytosol] -> H+ [cytosol] + potassium [extracellular space]
   Genes: 879090.7.peg.979 or 879090.7.peg.1009

35. H+/K+ gastric/non-gastric P-ATPase and ABC ATPase (HKt), EC 3.6.3.10, 3.6.3.12
   H2O [cytosol] + ATP [cytosol] + potassium [extracellular space] -> phosphate [cytosol] + ADP [cytosol] + H+ [extracellular space] + potassium [cytosol]
   Genes: 879090.7.peg.2666 or 879090.7.peg.2664 or 879090.7.peg.2665

36. Zinc transport out via antiport (ZN2t4)
   H+ [extracellular space] + potassium [extracellular space] + Zinc [cytosol] <-> H+ [cytosol] + potassium [cytosol] + Zinc [extracellular space]
   Genes: 879090.7.peg.2494

37. zinc transport via ABC system (ZNabc), EC 3.6.3.5
   H2O [cytosol] + ATP [cytosol] + Zinc [extracellular space] -> H+ [cytosol] + phosphate [cytosol] + ADP [cytosol] + Zinc [cytosol]
   Genes: (879090.7.peg.1421 or 879090.7.peg.151) and (879090.7.peg.1647 or 879090.7.peg.150) and (879090.7.peg.152 or 879090.7.peg.1420)

38. cellobiose transport via PEPPyr PTS (CELBpts)
   Phosphoenolpyruvate [cytosol] + cellobiose [extracellular space] -> pyruvate [cytosol] + 6-Phospho-beta-D-glucosyl-(1,4)-D-glucose [cytosol]
   Genes: (879090.7.peg.1080 or 879090.7.peg.2749 or 879090.7.peg.898 or 879090.7.peg.1695 or 879090.7.peg.296 or 879090.7.peg.366 or 879090.7.peg.2667) or ((879090.7.peg.2694 or 879090.7.peg.365 or 879090.7.peg.2668 or 879090.7.peg.2768 or 879090.7.peg.2750 or 879090.7.peg.885 or 879090.7.peg.899 or 879090.7.peg.295 or 879090.7.peg.41) and (879090.7.peg.900 or 879090.7.peg.2669 or 879090.7.peg.298 or 879090.7.peg.2752 or 879090.7.peg.2765 or 879090.7.peg.1694 or 879090.7.peg.294))

39. L-cysteinylglycine transport via ABC system (CGLYabc)
   H2O [cytosol] + ATP [cytosol] + L-cysteinylglycine [extracellular space] -> H+ [cytosol] + phosphate [cytosol] + ADP [cytosol] + L-cysteinylglycine [cytosol]
   Genes: 879090.7.peg.2176 or (879090.7.peg.2488 or 879090.7.peg.136 or 879090.7.peg.2023 or 879090.7.peg.149 or 879090.7.peg.2179) or 879090.7.peg.2175 or (879090.7.peg.2177 or 879090.7.peg.266 or 879090.7.peg.138)

40. choline transport via ABC system (CHLabc)
   H2O [cytosol] + ATP [cytosol] + Choline [extracellular space] -> H+ [cytosol] + phosphate [cytosol] + ADP [cytosol] + Choline [cytosol]
   Genes: 879090.7.peg.1401 and 879090.7.peg.1402 and 879090.7.peg.1399 and 879090.7.peg.1400

41. Choline ABC transport (CHOLabc)
   H2O [cytosol] + ATP [cytosol] + Choline sulfate [extracellular space] -> H+ [cytosol] + phosphate [cytosol] + ADP [cytosol] + Choline sulfate [cytosol]
   Genes: 879090.7.peg.1401 and 879090.7.peg.1402 and 879090.7.peg.1399 and 879090.7.peg.1400

42. CO2 transporter via diffusion (CO2t)
   CO2 [extracellular space] <-> CO2 [cytosol]

43. cobalt transport in/out via permease (no H+) (COBALTt5)
   Co2+ [cytosol] <-> Co2+ [extracellular space]
   Genes: 879090.7.peg.1050 or 879090.7.peg.537 or 879090.7.peg.627

44. L-carnitine transport via ABC system (CRNabc)
   H2O [cytosol] + ATP [cytosol] + L-Carnitine [extracellular space] -> H+ [cytosol] + phosphate [cytosol] + ADP [cytosol] + L-Carnitine [cytosol]
   Genes: 879090.7.peg.1401 and 879090.7.peg.1402 and 879090.7.peg.1399 and 879090.7.peg.1400

45. cytosine transport in via proton symport (CSNt2)
   H+ [extracellular space] + cytosine [extracellular space] -> H+ [cytosol] + cytosine [cytosol]
   Genes: 879090.7.peg.444

46. Crotono-betaine ABC transport (CTBTabc)
   H2O [cytosol] + ATP [cytosol] + crotonobetaine [extracellular space] -> H+ [cytosol] + phosphate [cytosol] + ADP [cytosol] + crotonobetaine [cytosol]
   Genes: (879090.7.peg.1002 or 879090.7.peg.1396) and (879090.7.peg.1000 or 879090.7.peg.1395) and (879090.7.peg.1001 or 879090.7.peg.1396)

47. L-cysteine reversible transport via proton symport (CYSt2r)
   H+ [extracellular space] + L-cysteine [extracellular space] <-> H+ [cytosol] + L-cysteine [cytosol]

48. D-alanine transport via proton symport (DALAt2r)
   H+ [extracellular space] + D-alanine [extracellular space] <-> H+ [cytosol] + D-alanine [cytosol]
   Genes: (879090.7.peg.768) or 879090.7.peg.768

49. Fatty acid (dodecanoate) transport via facilitated irreversible diffusion (DDCAt)
   laurate [extracellular space] <-> laurate [cytosol]

50. Dextrin uptake via ABC transporter (DEXTRINabc)
   H2O [cytosol] + ATP [cytosol] + Dextrin [extracellular space] -> H+ [cytosol] + phosphate [cytosol] + ADP [cytosol] + Dextrin [cytosol]

51. d_Serine transport via proton symport (DSERt2r)
   H+ [extracellular space] + D-serine [extracellular space] <-> H+ [cytosol] + D-serine [cytosol]
   Genes: 879090.7.peg.768

52. Ethanolamine transport in via proton symport (ETHAt2)
   H+ [extracellular space] + etha [extracellular space] -> H+ [cytosol] + Ethanolamine [cytosol]
   Genes: 879090.7.peg.1156

53. ethanol reversible transport (ETOHt)
   ethanol [extracellular space] <-> ethanol [cytosol]

54. iron (II) transport via ABC system (FE2abc)
   H2O [cytosol] + ATP [cytosol] + Fe2+ [extracellular space] -> H+ [cytosol] + phosphate [cytosol] + ADP [cytosol] + Fe2+ [cytosol]
   Genes: 879090.7.peg.2087

55. iron (III) transport via ABC system (FE3abc), EC 3.6.3.30
   H2O [cytosol] + ATP [cytosol] + Fe3+ [extracellular space] -> H+ [cytosol] + phosphate [cytosol] + ADP [cytosol] + Fe3+ [cytosol]

56. iron III transport (FE3t4)
   Fe3+ [extracellular space] -> Fe3+ [cytosol]
   Genes: 879090.7.peg.359 and 879090.7.peg.358

57. formate transport in via proton symport (FORt2r)
   H+ [extracellular space] + Formate [extracellular space] <-> H+ [cytosol] + Formate [cytosol]
   Genes: 879090.7.peg.896 or 879090.7.peg.571

58. D-fructose transport via PEP:Pyr PTS (FRUpts)
   Phosphoenolpyruvate [cytosol] + D-Fructose [extracellular space] -> pyruvate [cytosol] + D-Fructose 1-phosphate [cytosol]
   Genes: 879090.7.peg.989 and (879090.7.peg.2254 or 879090.7.peg.610) and (879090.7.peg.420 or 879090.7.peg.2718 or 879090.7.peg.2119 or 879090.7.peg.2254 or 879090.7.peg.611) and (879090.7.peg.609 or 879090.7.peg.391 or 879090.7.peg.2120 or 879090.7.peg.419 or 879090.7.peg.2254 or 879090.7.peg.348)

59. Galactitol transport via PEP:Pyr PTS (GALTpts)
   Phosphoenolpyruvate [cytosol] + galactitol [extracellular space] -> pyruvate [cytosol] + Galactitol 1-phosphate [cytosol]
   Genes: (879090.7.peg.2649 or 879090.7.peg.484 or 879090.7.peg.2076) and 879090.7.peg.989 and (879090.7.peg.483 or 879090.7.peg.2077 or 879090.7.peg.2650) and (879090.7.peg.479 or 879090.7.peg.2651 or 879090.7.peg.2078)

60. D-glucosamine transport via PEP:Pyr PTS (GAMpts)
   Phosphoenolpyruvate [cytosol] + D-Glucosamine [extracellular space] -> pyruvate [cytosol] + D-Glucosamine 6-phosphate [cytosol]
   Genes: 879090.7.peg.989

61. gbbtn[c] ABC transport (GBBTNabc)
   H2O [cytosol] + ATP [cytosol] + gamma-butyrobetaine [extracellular space] -> H+ [cytosol] + phosphate [cytosol] + ADP [cytosol] + gamma-butyrobetaine [cytosol]
   Genes: (879090.7.peg.1002 or 879090.7.peg.1396) and (879090.7.peg.1000 or 879090.7.peg.1395) and (879090.7.peg.1001 or 879090.7.peg.1396)

62. Glycoaldehydye reversible transport (GCALDt)
   glycolaldehyde [extracellular space] <-> glycolaldehyde [cytosol]

63. D-glucose transport via ABC system (GLCabc), EC 3.6.3.17
   H2O [cytosol] + ATP [cytosol] + D-glucose [extracellular space] -> H+ [cytosol] + phosphate [cytosol] + ADP [cytosol] + D-glucose [cytosol]
   Genes: 879090.7.peg.275 or (879090.7.peg.1986 and (879090.7.peg.1985 or 879090.7.peg.840) and (879090.7.peg.841 or 879090.7.peg.1987))

64. D-glucose transport via PEP:Pyr PTS (GLCpts)
   Phosphoenolpyruvate [cytosol] + D-glucose [extracellular space] -> D-Glucose 6-phosphate [cytosol] + pyruvate [cytosol]
   Genes: (879090.7.peg.989 and 879090.7.peg.1003) or (879090.7.peg.1003)

65. L-glutamine reversible transport via proton symport (GLNt2r)
   H+ [extracellular space] + L-glutamine [extracellular space] <-> H+ [cytosol] + L-glutamine [cytosol]

66. 4-aminobutyrate/glutamate antiport (GLUABUTt7)
   L-glutamate(1-) [extracellular space] + 4-Aminobutanoate [cytosol] <-> L-glutamate(1-) [cytosol] + 4-Aminobutanoate [extracellular space]
   Genes: 879090.7.peg.2282

67. Glycyl-L-asparagine transport via ABC system (GLYASNabc)
   H2O [cytosol] + ATP [cytosol] + Glycyl-L-asparagine [extracellular space] -> H+ [cytosol] + phosphate [cytosol] + ADP [cytosol] + Glycyl-L-asparagine [cytosol]
   Genes: 879090.7.peg.2176 or (879090.7.peg.2488 or 879090.7.peg.136 or 879090.7.peg.2023 or 879090.7.peg.149 or 879090.7.peg.2179) or 879090.7.peg.2175 or (879090.7.peg.2177 or 879090.7.peg.266 or 879090.7.peg.138)

68. Glycyl-L-aspartate transport via ABC system (GLYASPabc)
   H2O [cytosol] + ATP [cytosol] + Glycyl-L-aspartate [extracellular space] -> H+ [cytosol] + phosphate [cytosol] + ADP [cytosol] + Glycyl-L-aspartate [cytosol]
   Genes: 879090.7.peg.2176 or (879090.7.peg.2488 or 879090.7.peg.136 or 879090.7.peg.2023 or 879090.7.peg.149 or 879090.7.peg.2179) or 879090.7.peg.2175 or (879090.7.peg.2177 or 879090.7.peg.266 or 879090.7.peg.138)

69. Glycine betaine transport via ABC system (GLYBabc)
   H2O [cytosol] + ATP [cytosol] + glycine betaine [extracellular space] -> H+ [cytosol] + phosphate [cytosol] + ADP [cytosol] + glycine betaine [cytosol]
   Genes: ((879090.7.peg.1002 or 879090.7.peg.1396) and (879090.7.peg.1000 or 879090.7.peg.1395) and (879090.7.peg.1001 or 879090.7.peg.1396)) or (879090.7.peg.1000 or 879090.7.peg.1395)

70. Glycine betaine transport via proton symport, reversible (GLYBt2r)
   H+ [extracellular space] + glycine betaine [extracellular space] <-> H+ [cytosol] + glycine betaine [cytosol]
   Genes: 879090.7.peg.2072

71. Gly-Cys ABC transporter (GLYCYSabc)
   H2O [cytosol] + ATP [cytosol] + Gly-Cys [extracellular space] -> H+ [cytosol] + phosphate [cytosol] + ADP [cytosol] + Gly-Cys [cytosol]
   Genes: 879090.7.peg.2176 or (879090.7.peg.2488 or 879090.7.peg.136 or 879090.7.peg.2023 or 879090.7.peg.149 or 879090.7.peg.2179) or 879090.7.peg.2175 or (879090.7.peg.2177 or 879090.7.peg.266 or 879090.7.peg.138)

72. glycerol transport via channel (GLYCt)
   Glycerol [cytosol] <-> Glycerol [extracellular space]
   Genes: 879090.7.peg.1516 or 879090.7.peg.1137

73. Glycyl-L-glutamine transport via ABC system (GLYGLNabc)
   H2O [cytosol] + ATP [cytosol] + Glycyl-L-glutamine [extracellular space] -> H+ [cytosol] + phosphate [cytosol] + ADP [cytosol] + Glycyl-L-glutamine [cytosol]
   Genes: 879090.7.peg.2176 or (879090.7.peg.2488 or 879090.7.peg.136 or 879090.7.peg.2023 or 879090.7.peg.149 or 879090.7.peg.2179) or 879090.7.peg.2175 or (879090.7.peg.2177 or 879090.7.peg.266 or 879090.7.peg.138)

74. Glycyl-L-glutamate transport via ABC system (GLYGLUabc)
   H2O [cytosol] + ATP [cytosol] + Glycyl-L-glutamate [extracellular space] -> H+ [cytosol] + phosphate [cytosol] + ADP [cytosol] + Glycyl-L-glutamate [cytosol]
   Genes: 879090.7.peg.2176 or (879090.7.peg.2488 or 879090.7.peg.136 or 879090.7.peg.2023 or 879090.7.peg.149 or 879090.7.peg.2179) or 879090.7.peg.2175 or (879090.7.peg.2177 or 879090.7.peg.266 or 879090.7.peg.138)

75. transport of Glycylleucine by the apical PEPT1 amino acid transporters across the brush border cells of the enterocytes of the intestine and renal cells (GLYLEUPEPT1tc)
   H+ [extracellular space] + Glycylleucine [extracellular space] -> H+ [cytosol] + Glycylleucine [cytosol]
   Genes: 879090.7.peg.2176 or (879090.7.peg.2488 or 879090.7.peg.136 or 879090.7.peg.2023 or 879090.7.peg.149 or 879090.7.peg.2179) or 879090.7.peg.2175 or (879090.7.peg.2177 or 879090.7.peg.266 or 879090.7.peg.138)

76. Glycyl-L-methionine transport via ABC system (GLYMETabc)
   H2O [cytosol] + ATP [cytosol] + Glycyl-L-methionine [extracellular space] -> H+ [cytosol] + phosphate [cytosol] + ADP [cytosol] + Glycyl-L-methionine [cytosol]
   Genes: 879090.7.peg.2176 or (879090.7.peg.2488 or 879090.7.peg.136 or 879090.7.peg.2023 or 879090.7.peg.149 or 879090.7.peg.2179) or 879090.7.peg.2175 or (879090.7.peg.2177 or 879090.7.peg.266 or 879090.7.peg.138)

77. Glycyl-L-phenylalanine transport via ABC system (GLYPHEabc)
   H2O [cytosol] + ATP [cytosol] + Glycylphenylalanine [extracellular space] -> H+ [cytosol] + phosphate [cytosol] + ADP [cytosol] + Glycylphenylalanine [cytosol]
   Genes: 879090.7.peg.2176 or (879090.7.peg.2488 or 879090.7.peg.136 or 879090.7.peg.2023 or 879090.7.peg.149 or 879090.7.peg.2179) or 879090.7.peg.2175 or (879090.7.peg.2177 or 879090.7.peg.266 or 879090.7.peg.138)

78. Glycyl-L-proline transport via ABC system (GLYPROabc)
   H2O [cytosol] + ATP [cytosol] + Glycylproline [extracellular space] -> H+ [cytosol] + phosphate [cytosol] + ADP [cytosol] + Glycylproline [cytosol]
   Genes: 879090.7.peg.2176 or (879090.7.peg.2488 or 879090.7.peg.136 or 879090.7.peg.2023 or 879090.7.peg.149 or 879090.7.peg.2179) or 879090.7.peg.2175 or (879090.7.peg.2177 or 879090.7.peg.266 or 879090.7.peg.138)

79. Glycyl-L-tyrosine transport via ABC system (GLYTYRabc)
   H2O [cytosol] + ATP [cytosol] + Glycyl-L-tyrosine [extracellular space] -> H+ [cytosol] + phosphate [cytosol] + ADP [cytosol] + Glycyl-L-tyrosine [cytosol]
   Genes: 879090.7.peg.2176 or (879090.7.peg.2488 or 879090.7.peg.136 or 879090.7.peg.2023 or 879090.7.peg.149 or 879090.7.peg.2179) or 879090.7.peg.2175 or (879090.7.peg.2177 or 879090.7.peg.266 or 879090.7.peg.138)

80. glycine reversible transport via proton symport (GLYt2r)
   H+ [extracellular space] + Glycine [extracellular space] <-> H+ [cytosol] + Glycine [cytosol]
   Genes: 879090.7.peg.768

81. H2O transport via diffusion (H2Ot)
   H2O [extracellular space] <-> H2O [cytosol]

82. fatty acid transport via diffusion (HDCAtr)
   Hexadecanoate (n-C16:0) [extracellular space] <-> Hexadecanoate (n-C16:0) [cytosol]

83. Heme transport via ABC system (HEMEti), EC 3.6.3.41
   H2O [cytosol] + ATP [cytosol] + Protoheme [extracellular space] -> H+ [cytosol] + phosphate [cytosol] + ADP [cytosol] + Protoheme [cytosol]

84. Mercury (Hg+2) ABC transporter (HG2abc)
   H2O [cytosol] + ATP [cytosol] + Hg2+ [cytosol] -> H+ [cytosol] + phosphate [cytosol] + ADP [cytosol] + Hg2+ [extracellular space]
   Genes: 879090.7.peg.619 or 879090.7.peg.1829

85. L-histidine reversible transport via proton symport (HISt2r)
   H+ [extracellular space] + L-histidine [extracellular space] <-> H+ [cytosol] + L-histidine [cytosol]

86. Hypoxanthine transport (HYXNt)
   Hypoxanthine [extracellular space] <-> Hypoxanthine [cytosol]
   Genes: 879090.7.peg.2237

87. Indole-3-acetate transport in via proton symport reversible (IND3ACt2r)
   H+ [extracellular space] + indole-3-acetate [extracellular space] <-> H+ [cytosol] + indole-3-acetate [cytosol]

88. Isobutyrate transport via proton symport (ISOBUTt2r)
   H+ [extracellular space] + Isobutyrate, 2-Methylpropanoate [extracellular space] <-> H+ [cytosol] + Isobutyrate, 2-Methylpropanoate [cytosol]

89. Isocaproate transport via proton symport (ISOCAPRt2r)
   H+ [extracellular space] + Isocaproate [extracellular space] <-> H+ [cytosol] + Isocaproate [cytosol]

90. Isovalerate transport via proton symport (ISOVALt2r)
   H+ [extracellular space] + Isovalerate, 3-Methylbutanoate [extracellular space] <-> H+ [cytosol] + Isovalerate, 3-Methylbutanoate [cytosol]

91. lactose transport via ABC system (import) (LCTSabc)
   H2O [cytosol] + ATP [cytosol] + Lactose [extracellular space] -> H+ [cytosol] + phosphate [cytosol] + ADP [cytosol] + Lactose [cytosol]

92. L-leucine reversible transport via proton symport (LEUt2r)
   H+ [extracellular space] + L-leucine [extracellular space] <-> H+ [cytosol] + L-leucine [cytosol]

93. L-lysine reversible transport via proton symport (LYSt2r)
   H+ [extracellular space] + L-lysinium(1+) [extracellular space] <-> H+ [cytosol] + L-lysinium(1+) [cytosol]
   Genes: 879090.7.peg.779

94. L-lactate reversible transport via proton symport (L_LACt2r)
   H+ [extracellular space] + (S)-lactate [extracellular space] <-> H+ [cytosol] + (S)-lactate [cytosol]

95. maltohexaose transport via ABC system (MALTHXabc)
   H2O [cytosol] + ATP [cytosol] + Maltohexaose [extracellular space] -> H+ [cytosol] + phosphate [cytosol] + ADP [cytosol] + Maltohexaose [cytosol]
   Genes: 879090.7.peg.2108 or 879090.7.peg.2107 or 879090.7.peg.2106

96. Maltotriose transport via ABC system (MALTTRabc), EC 3.6.3
   H2O [cytosol] + ATP [cytosol] + maltotriose [extracellular space] -> H+ [cytosol] + phosphate [cytosol] + ADP [cytosol] + maltotriose [cytosol]
   Genes: 879090.7.peg.2107 and 879090.7.peg.2108 and 879090.7.peg.2106

97. maltose transport via ABC system (MALTabc), EC 3.6.3.19
   H2O [cytosol] + ATP [cytosol] + Maltose [extracellular space] -> H+ [cytosol] + phosphate [cytosol] + ADP [cytosol] + Maltose [cytosol]
   Genes: (879090.7.peg.2107 and 879090.7.peg.2108 and 879090.7.peg.2106) or 879090.7.peg.275 or (879090.7.peg.1986 and (879090.7.peg.1985 or 879090.7.peg.840) and (879090.7.peg.841 or 879090.7.peg.1987))

98. maltose transport via PEP:Pyr PTS (MALTpts)
   Phosphoenolpyruvate [cytosol] + Maltose [extracellular space] -> pyruvate [cytosol] + Maltose 6-phosphate [cytosol]
   Genes: 879090.7.peg.989

99. D-mannose transport via PEP:Pyr PTS (MANpts)
   Phosphoenolpyruvate [cytosol] + D-Mannose [extracellular space] -> pyruvate [cytosol] + D-Mannose 6-phosphate [cytosol]
   Genes: (879090.7.peg.1977 or 879090.7.peg.99 or 879090.7.peg.25 or 879090.7.peg.762 or 879090.7.peg.1978) or ((879090.7.peg.765 or 879090.7.peg.1980 or 879090.7.peg.97 or 879090.7.peg.23 or 879090.7.peg.764) and 879090.7.peg.989 and (879090.7.peg.98 or 879090.7.peg.763 or 879090.7.peg.24 or 879090.7.peg.1979) and (879090.7.peg.765 or 879090.7.peg.1974 or 879090.7.peg.97 or 879090.7.peg.23))

100. L-methionyl-L-alanine transport via ABC system (METALAabc)
   H2O [cytosol] + ATP [cytosol] + L-methionyl-L-alanine [extracellular space] -> H+ [cytosol] + phosphate [cytosol] + ADP [cytosol] + L-methionyl-L-alanine [cytosol]
   Genes: 879090.7.peg.2176 or (879090.7.peg.2488 or 879090.7.peg.136 or 879090.7.peg.2023 or 879090.7.peg.149 or 879090.7.peg.2179) or 879090.7.peg.2175 or (879090.7.peg.2177 or 879090.7.peg.266 or 879090.7.peg.138)

101. D-methionine transport via ABC system (METDabc)
   H2O [cytosol] + ATP [cytosol] + D-Methionine [extracellular space] -> H+ [cytosol] + phosphate [cytosol] + ADP [cytosol] + D-Methionine [cytosol]
   Genes: (879090.7.peg.282 or 879090.7.peg.2332) and (879090.7.peg.2333 or 879090.7.peg.280)

102. L-methionine S-oxide transport via ABC system (METSOX1abc)
   H2O [cytosol] + ATP [cytosol] + L-Methionine Sulfoxide [extracellular space] -> H+ [cytosol] + phosphate [cytosol] + ADP [cytosol] + L-Methionine Sulfoxide [cytosol]
   Genes: (879090.7.peg.282 or 879090.7.peg.2332) and (879090.7.peg.2333 or 879090.7.peg.280)

103. L-methionine-S-oxide reductase, reversible (METSOXR1r)
   Reduced thioredoxin + L-Methionine Sulfoxide <-> H2O + Oxidized thioredoxin + L-methionine  (cytosol)
   Genes: 879090.7.peg.1836

104. L-methionine R-oxide transport via ABC system (METSOX2abc)
   H2O [cytosol] + ATP [cytosol] + L-methionine-R-sulfoxide [extracellular space] -> H+ [cytosol] + phosphate [cytosol] + ADP [cytosol] + L-methionine-R-sulfoxide [cytosol]
   Genes: (879090.7.peg.282 or 879090.7.peg.2332) and (879090.7.peg.2333 or 879090.7.peg.280)

105. L-methionine transport via ABC system (METabc)
   H2O [cytosol] + ATP [cytosol] + L-methionine [extracellular space] -> H+ [cytosol] + phosphate [cytosol] + ADP [cytosol] + L-methionine [cytosol]
   Genes: (879090.7.peg.282 or 879090.7.peg.2332) and (879090.7.peg.2333 or 879090.7.peg.280)

106. mannitol transport via PEP:Pyr PTS (MNLpts)
   Phosphoenolpyruvate [cytosol] + D-Mannitol [extracellular space] -> pyruvate [cytosol] + D-Mannitol 1-phosphate [cytosol]
   Genes: 879090.7.peg.2782 and 879090.7.peg.989 and 879090.7.peg.2784 and 879090.7.peg.2784

107. manganese transport via ABC system (MNabc), EC 3.6.3.35
   H2O [cytosol] + ATP [cytosol] + Mn2+ [extracellular space] -> H+ [cytosol] + phosphate [cytosol] + ADP [cytosol] + Mn2+ [cytosol]
   Genes: 879090.7.peg.1825 and 879090.7.peg.1823 and 879090.7.peg.1824

108. manganese transport in via proton symport (MNt2)
   H+ [extracellular space] + Mn2+ [extracellular space] -> H+ [cytosol] + Mn2+ [cytosol]
   Genes: 879090.7.peg.1398

109. Nicotinic acid transport by proton symport reversible (NACt2r)
   H+ [cytosol] + Nicotinate [cytosol] <-> H+ [extracellular space] + Nicotinate [extracellular space]

110. sodium proton antiporter (H:NA is 1:1) (NAt3_1)
   H+ [extracellular space] + Sodium [cytosol] <-> H+ [cytosol] + Sodium [extracellular space]
   Genes: ((879090.7.peg.784 or 879090.7.peg.2272)) or (879090.7.peg.784 or 879090.7.peg.2272)

111. NH4tb
   Ammonium [extracellular space] <-> Ammonium [cytosol]
   Genes: 879090.7.peg.1492

112. nitrite transport in via proton symport, reversible (NO2t2r)
   H+ [extracellular space] + Nitrite [extracellular space] <-> H+ [cytosol] + Nitrite [cytosol]
   Genes: 879090.7.peg.571

113. o2 transport (diffusion) (O2t)
   O2 [extracellular space] <-> O2 [cytosol]

114. fatty acid transport via diffusion (OCDCAtr)
   octadecanoate (n-C18:0) [extracellular space] <-> octadecanoate (n-C18:0) [cytosol]

115. Lead (Pb+2) ABC transporter (PBt)
   H2O [cytosol] + ATP [cytosol] + Lead [cytosol] -> H+ [cytosol] + phosphate [cytosol] + ADP [cytosol] + Lead [extracellular space]
   Genes: 879090.7.peg.619 or 879090.7.peg.1829

116. L-phenylalanine reversible transport via proton symport (PHEt2r)
   H+ [extracellular space] + L-phenylalanine [extracellular space] <-> H+ [cytosol] + L-phenylalanine [cytosol]

117. phosphate transport via ABC system (PIabc), EC 3.6.3.27
   H2O [cytosol] + ATP [cytosol] + phosphate [extracellular space] -> H+ [cytosol] + 2 phosphate [cytosol] + ADP [cytosol]
   Genes: (879090.7.peg.2411 or 879090.7.peg.2412) and 879090.7.peg.2414 and 879090.7.peg.2413 and 879090.7.peg.2415

118. PIt6b
   H+ [extracellular space] + phosphate [extracellular space] <-> H+ [cytosol] + phosphate [cytosol]
   Genes: 879090.7.peg.2232 or 879090.7.peg.398

119. PIt7ir
   3 Sodium [extracellular space] + phosphate [extracellular space] -> phosphate [cytosol] + 3 Sodium [cytosol]
   Genes: 879090.7.peg.808

120. Diphosphate export via proton symport (PPIt2e)
   H+ [cytosol] + Diphosphate [cytosol] -> H+ [extracellular space] + Diphosphate [extracellular space]
   Genes: 879090.7.peg.2232 or 879090.7.peg.398

121. L-proline reversible transport via proton symport (PROt2r)
   H+ [extracellular space] + L-proline [extracellular space] <-> H+ [cytosol] + L-proline [cytosol]

122. Putrescine-ABC transport (PTRCabc), EC 3.6.3.31
   H2O [cytosol] + ATP [cytosol] + Putrescine [extracellular space] -> H+ [cytosol] + phosphate [cytosol] + ADP [cytosol] + Putrescine [cytosol]
   Genes: 879090.7.peg.788 and 879090.7.peg.790 and 879090.7.peg.789 and 879090.7.peg.791

123. Ubiquinone-8 uptake via ABC transporter (Q8abc)
   H2O [cytosol] + ATP [cytosol] + Ubiquinone-8 [extracellular space] -> H+ [cytosol] + phosphate [cytosol] + ADP [cytosol] + Ubiquinone-8 [cytosol]

124. riboflavin transport in via proton symport reversible (RIBFLVt2r)
   H+ [extracellular space] + Riboflavin [extracellular space] <-> H+ [cytosol] + Riboflavin [cytosol]
   Genes: 879090.7.peg.1922

125. L-rhamnose transport via proton symport (2 per proton) (RMNt2_1)
   H+ [extracellular space] + 2 L-Rhamnose [extracellular space] <-> H+ [cytosol] + 2 L-Rhamnose [cytosol]

126. salicin transport via PEP:Pyr PTS (SALCpts)
   Phosphoenolpyruvate [cytosol] + Salicin [extracellular space] -> Salicin 6-phosphate [cytosol] + pyruvate [cytosol]
   Genes: (879090.7.peg.2760 or 879090.7.peg.28 or 879090.7.peg.2669 or 879090.7.peg.1021 or 879090.7.peg.2772) and 879090.7.peg.989 and (879090.7.peg.2760 or 879090.7.peg.28 or 879090.7.peg.1021 or 879090.7.peg.2772) and (879090.7.peg.2760 or 879090.7.peg.28 or 879090.7.peg.1021 or 879090.7.peg.2772)

127. D sorbitol transport via PEPPyr PTS (SBTpts)
   Phosphoenolpyruvate [cytosol] + D-glucitol [extracellular space] -> pyruvate [cytosol] + D-Sorbitol 6-phosphate [cytosol]
   Genes: 879090.7.peg.989 and 879090.7.peg.520 and 879090.7.peg.521 and 879090.7.peg.522

128. L-serine reversible transport via proton symport (SERt2r)
   H+ [extracellular space] + L-serine [extracellular space] <-> H+ [cytosol] + L-serine [cytosol]
   Genes: 879090.7.peg.768

129. sulfate transport in via proton symport (SO4t2)
   H+ [extracellular space] + sulfate [extracellular space] <-> H+ [cytosol] + sulfate [cytosol]
   Genes: 879090.7.peg.879 or 879090.7.peg.502

130. spermidine transport via ABC system (SPMDabc), EC 3.6.3.31
   H2O [cytosol] + ATP [cytosol] + Spermidine [extracellular space] -> H+ [cytosol] + phosphate [cytosol] + ADP [cytosol] + Spermidine [cytosol]
   Genes: 879090.7.peg.788 and 879090.7.peg.790 and 879090.7.peg.789 and 879090.7.peg.791

131. succinate transport via proton symport (SUCCt2r)
   H+ [extracellular space] + Succinate [extracellular space] <-> H+ [cytosol] + Succinate [cytosol]

132. sucrose transport via PEP:Pyr PTS (SUCpts)
   Phosphoenolpyruvate [cytosol] + Sucrose [extracellular space] -> pyruvate [cytosol] + Sucrose 6-phosphate [cytosol]
   Genes: 879090.7.peg.989

133. Thiamine transport in via proton  antiport (THMt3)
   H+ [cytosol] + Thiamin [extracellular space] <-> H+ [extracellular space] + Thiamin [cytosol]
   Genes: 879090.7.peg.444

134. L-threonine reversible transport via proton symport (THRt2r)
   H+ [extracellular space] + L-threonine [extracellular space] <-> H+ [cytosol] + L-threonine [cytosol]

135. trehalose transport via PEP:Pyr PTS (TREpts), EC 2.7.1.69
   Phosphoenolpyruvate [cytosol] + Trehalose [extracellular space] -> pyruvate [cytosol] + alpha,alpha-Trehalose 6-phosphate [cytosol]
   Genes: 879090.7.peg.1229 and 879090.7.peg.989 and 879090.7.peg.1229

136. tetradecanoate (transport) (TTDCAtr)
   tetradecanoate (n-C14:0) [extracellular space] <-> tetradecanoate (n-C14:0) [cytosol]

137. L-tyrosine reversible transport via proton symport (TYRt2r)
   H+ [extracellular space] + L-tyrosine [extracellular space] <-> H+ [cytosol] + L-tyrosine [cytosol]

138. uracil transport in via proton symport (URAt2)
   H+ [extracellular space] + uracil [extracellular space] -> H+ [cytosol] + uracil [cytosol]
   Genes: 879090.7.peg.1816 or 879090.7.peg.444

139. Urea transport via facilitate diffusion (UREAt)
   Urea [extracellular space] <-> Urea [cytosol]

140. L-valine reversible transport via proton symport (VALt2r)
   H+ [extracellular space] + L-valine [extracellular space] <-> H+ [cytosol] + L-valine [cytosol]

141. xanthine transport in via proton symport (XANt2)
   H+ [extracellular space] + Xanthine [extracellular space] -> H+ [cytosol] + Xanthine [cytosol]
   Genes: 879090.7.peg.1859

142. Major Facilitator(MFS) TCDB:2.A.1.14.6 (r2137)
   Chloride [extracellular space] <-> Chloride [cytosol]

143. Copper transport via ABC system (Cuabc), EC 3.6.3.4
   H2O [cytosol] + ATP [cytosol] + Cu2+ [extracellular space] -> H+ [cytosol] + phosphate [cytosol] + ADP [cytosol] + Cu2+ [cytosol]
   Genes: 879090.7.peg.619 or 879090.7.peg.1829

144. Copper export via ATPase (Cut1), EC 3.6.3, 3.6.3.4
   H2O [cytosol] + ATP [cytosol] + Cu2+ [cytosol] -> H+ [cytosol] + phosphate [cytosol] + ADP [cytosol] + Cu2+ [extracellular space]
   Genes: 879090.7.peg.619 or 879090.7.peg.1829

145. magnesium transport via ABC system (MG2abc), EC 3.6.3.2
   H2O [cytosol] + ATP [cytosol] + magnesium [extracellular space] -> H+ [cytosol] + phosphate [cytosol] + ADP [cytosol] + magnesium [cytosol]

146. magnesium transport in/out via permease (no H+) (MGt5)
   magnesium [cytosol] <-> magnesium [extracellular space]
   Genes: 879090.7.peg.1050 or 879090.7.peg.537 or 879090.7.peg.627

Genes: 879090.7.peg.989, 879090.7.peg.1058, 879090.7.peg.2176, 879090.7.peg.2488, 879090.7.peg.136, 879090.7.peg.2023, 879090.7.peg.149, 879090.7.peg.2179, 879090.7.peg.2175, 879090.7.peg.2177, 879090.7.peg.266, 879090.7.peg.138, 879090.7.peg.444, 879090.7.peg.2760, 879090.7.peg.28, 879090.7.peg.2669, 879090.7.peg.1021, 879090.7.peg.2772, 879090.7.peg.275, 879090.7.peg.1986, 879090.7.peg.1985, 879090.7.peg.840, 879090.7.peg.841, 879090.7.peg.1987, 879090.7.peg.1002, 879090.7.peg.1396, 879090.7.peg.1000, 879090.7.peg.1395, 879090.7.peg.1001, 879090.7.peg.2072, 879090.7.peg.1274, 879090.7.peg.576, 879090.7.peg.619, 879090.7.peg.1829, 879090.7.peg.2494, 879090.7.peg.1080, 879090.7.peg.2749, 879090.7.peg.898, 879090.7.peg.1695, 879090.7.peg.296, 879090.7.peg.366, 879090.7.peg.2667, 879090.7.peg.2694, 879090.7.peg.365, 879090.7.peg.2668, 879090.7.peg.2768, 879090.7.peg.2750, 879090.7.peg.885, 879090.7.peg.899, 879090.7.peg.295, 879090.7.peg.41, 879090.7.peg.900, 879090.7.peg.298, 879090.7.peg.2752, 879090.7.peg.2765, 879090.7.peg.1694, 879090.7.peg.294, 879090.7.peg.1401, 879090.7.peg.1402, 879090.7.peg.1399, 879090.7.peg.1400, 879090.7.peg.1050, 879090.7.peg.537, 879090.7.peg.627, 879090.7.peg.768, 879090.7.peg.1156, 879090.7.peg.2087, 879090.7.peg.359, 879090.7.peg.358, 879090.7.peg.896, 879090.7.peg.571, 879090.7.peg.2254, 879090.7.peg.610, 879090.7.peg.420, 879090.7.peg.2718, 879090.7.peg.2119, 879090.7.peg.611, 879090.7.peg.609, 879090.7.peg.391, 879090.7.peg.2120, 879090.7.peg.419, 879090.7.peg.348, 879090.7.peg.2649, 879090.7.peg.484, 879090.7.peg.2076, 879090.7.peg.483, 879090.7.peg.2077, 879090.7.peg.2650, 879090.7.peg.479, 879090.7.peg.2651, 879090.7.peg.2078, 879090.7.peg.1003, 879090.7.peg.2282, 879090.7.peg.1516, 879090.7.peg.1137, 879090.7.peg.2666, 879090.7.peg.2664, 879090.7.peg.2665, 879090.7.peg.2237, 879090.7.peg.999, 879090.7.peg.979, 879090.7.peg.1009, 879090.7.peg.779, 879090.7.peg.2108, 879090.7.peg.2107, 879090.7.peg.2106, 879090.7.peg.1977, 879090.7.peg.99, 879090.7.peg.25, 879090.7.peg.762, 879090.7.peg.1978, 879090.7.peg.765, 879090.7.peg.1980, 879090.7.peg.97, 879090.7.peg.23, 879090.7.peg.764, 879090.7.peg.98, 879090.7.peg.763, 879090.7.peg.24, 879090.7.peg.1979, 879090.7.peg.1974, 879090.7.peg.282, 879090.7.peg.2332, 879090.7.peg.2333, 879090.7.peg.280, 879090.7.peg.1836, 879090.7.peg.2782, 879090.7.peg.2784, 879090.7.peg.1825, 879090.7.peg.1823, 879090.7.peg.1824, 879090.7.peg.1398, 879090.7.peg.784, 879090.7.peg.2272, 879090.7.peg.1492, 879090.7.peg.2411, 879090.7.peg.2412, 879090.7.peg.2414, 879090.7.peg.2413, 879090.7.peg.2415, 879090.7.peg.2232, 879090.7.peg.398, 879090.7.peg.808, 879090.7.peg.788, 879090.7.peg.790, 879090.7.peg.789, 879090.7.peg.791, 879090.7.peg.1922, 879090.7.peg.520, 879090.7.peg.521, 879090.7.peg.522, 879090.7.peg.879, 879090.7.peg.502, 879090.7.peg.1229, 879090.7.peg.1816, 879090.7.peg.1859, 879090.7.peg.1421, 879090.7.peg.151, 879090.7.peg.1647, 879090.7.peg.150, 879090.7.peg.152, 879090.7.peg.1420